YL27 (AGStecher/OMM12-Resource): poly(glycerol phosphate) wall teichoic acid biosynthesis
Organism: an organism or community that the file does not name
4 reactions and 3 genes.

1. ATP phosphohydrolase (protein-secreting) (rxn00062_c0), EC 7.1.2.2, 3.6.3.14
   H2O + ATP -> H+ + ADP + Phosphate  (cytosol)
   Genes: QQR08470_1 and QQR08475_1

2. UDP-N-acetyl-D-glucosamine 2-epimerase (rxn00292_c0), EC 5.1.3.14
   H2O + UDP-N-acetylglucosamine -> UDP + N-Acetyl-D-mannosamine  (cytosol)
   Genes: QQR08296_1

3. UDP-N-acetyl-D-glucosamine 2-epimerase (rxn00297_c0), EC 5.1.3.14
   UDP-N-acetylglucosamine <-> UDP-N-acetyl-D-mannosamine  (cytosol)
   Genes: QQR08296_1

4. N-acetyl-D-mannosamine N-acetylmannosaminohydrolase (rxn01953_c0), EC 5.1.3.14
   H2O + UDP-N-acetyl-D-mannosamine -> UDP + N-Acetyl-D-mannosamine  (cytosol)
   Genes: QQR08296_1

Genes: QQR08470_1, QQR08475_1, QQR08296_1